Pathway: Carbon fixation pathways in prokaryotes - Clostridium sp. LQ25
KEGG pathway clol00720
Organism: Clostridium sp. LQ25 (Prokaryotes > Bacteria > Clostridia > Clostridium)
Genes are placed on KEGG's reference pathway by orthology. The organism may not use every step.
Only part of this genome's gene assignments is listed here.
Class: Metabolism > Energy metabolism

## Reactions
  Acetyl-CoA => Malonyl-CoA. ATP + Acetyl-CoA + HCO3- <=> ADP + Orthophosphate + Malonyl-CoA (R00742, EC 6.4.1.2). Catalysed by acetyl-CoA carboxylase carboxyl transferase subunit beta: accD (ONV75_05860); acetyl-CoA carboxylase biotin carboxyl carrier protein: ONV75_04610.
  Acetyl-CoA => Pyruvate. 2 Reduced ferredoxin + Acetyl-CoA + CO2 + 2 H+ <=> 2 Oxidized ferredoxin + Pyruvate + CoA (R01196, EC 1.2.7.1). Catalysed by pyruvate-ferredoxin/flavodoxin oxidoreductase: nifJ (ONV75_03465), nifJ (ONV75_09560), nifJ (ONV75_10915).
  Acetyl-CoA => Pyruvate. Pyruvate + CoA + Oxidized flavodoxin <=> Acetyl-CoA + CO2 + Reduced flavodoxin (R10866, EC 1.2.8.1). Catalysed by pyruvate-ferredoxin/flavodoxin oxidoreductase: nifJ.
  Pyruvate => Phosphoenolpyruvate. ATP + Pyruvate + Orthophosphate <=> AMP + Phosphoenolpyruvate + Diphosphate (R00206, EC 2.7.9.1). Catalysed by pyruvate, orthophosphate dikinase: ppdK (ONV75_04010).
  Acetyl-CoA <=> Acetyl phosphate. Acetyl-CoA + Orthophosphate <=> CoA + Acetyl phosphate (R00230, EC 2.3.1.8). Catalysed by phosphate acetyltransferase: pta (ONV75_06240).

## Modules complete in this genome
  Phosphate acetyltransferase-acetate kinase pathway, acetyl-CoA => acetate (M00579)
